One subsystem of H_sapiens_RECON1 (ankueken/SCC), a genome-scale metabolic model of an organism or community that the file does not name: 15 reactions and 7 genes.

1. Beta-glucuronidase, lysosomal
   H2O [compartment l] + Ha e [compartment l] + Enzyme_GPR_340 → Enzyme_GPR_340_complex
   Genes: 2990_AT1

2. GLCAASE8ly_k1
   Enzyme_GPR_340_complex → H2O [compartment l] + Ha e [compartment l] + Enzyme_GPR_340
   Genes: 2990_AT1

3. Beta-glucuronidase, lysosomal
   2 H2O [compartment l] + Ha pre1 e [compartment l] + Enzyme_GPR_340 → Enzyme_GPR_340_complex
   Genes: 2990_AT1

4. Beta-glucuronidase, lysosomal
   Enzyme_GPR_340_complex → D-Glucuronate [compartment l] + Ha deg1 l [compartment l] + Enzyme_GPR_340
   Genes: 2990_AT1

5. Beta-N-acetylhexosaminidase, lysosomal
   H2O [compartment l] + Ha deg1 l [compartment l] + Enzyme_GPR_9 → Enzyme_GPR_9_complex
   Genes: (3073_AT1 and 3074_AT1) or 3073_AT1 or 3074_AT1

6. NACHEX27ly_k1
   Enzyme_GPR_9_complex → H2O [compartment l] + Ha deg1 l [compartment l] + Enzyme_GPR_9
   Genes: (3073_AT1 and 3074_AT1) or 3073_AT1 or 3074_AT1

7. Beta-N-acetylhexosaminidase, lysosomal
   Enzyme_GPR_9_complex → N-Acetyl-D-glucosamine [compartment l] + Ha pre1 e [compartment l] + Enzyme_GPR_9
   Genes: (3073_AT1 and 3074_AT1) or 3073_AT1 or 3074_AT1

8. GLCAASE9ly_k1
   Enzyme_GPR_340_complex → 2 H2O [compartment l] + Ha pre1 e [compartment l] + Enzyme_GPR_340
   Genes: 2990_AT1

9. Beta-glucuronidase, lysosomal
   Enzyme_GPR_340_complex → N-Acetyl-D-glucosamine [compartment l] + D-Glucuronate [compartment l] + Enzyme_GPR_340
   Genes: 2990_AT1

10. Hyaluronan synthase
   UDP-N-acetyl-D-glucosamine [cytosol] + UDP-D-glucuronate [cytosol] + Enzyme_GPR_350 → Enzyme_GPR_350_complex
   Genes: 3038_AT2 or 3036_AT1 or 3038_AT1 or 3037_AT1

11. HAS1_k1
   Enzyme_GPR_350_complex → UDP-N-acetyl-D-glucosamine [cytosol] + UDP-D-glucuronate [cytosol] + Enzyme_GPR_350
   Genes: 3038_AT2 or 3036_AT1 or 3038_AT1 or 3037_AT1

12. Hyaluronan synthase
   Ha pre1 e [extracellular space] + UDP-N-acetyl-D-glucosamine [cytosol] + UDP-D-glucuronate [cytosol] + Enzyme_GPR_350 → Enzyme_GPR_350_complex
   Genes: 3038_AT2 or 3036_AT1 or 3038_AT1 or 3037_AT1

13. Hyaluronan synthase
   Enzyme_GPR_350_complex → 2 H+ [cytosol] + 2 UDP [cytosol] + Ha pre1 e [extracellular space] + Enzyme_GPR_350
   Genes: 3038_AT2 or 3036_AT1 or 3038_AT1 or 3037_AT1

14. HAS2_k1
   Enzyme_GPR_350_complex → Ha pre1 e [extracellular space] + UDP-N-acetyl-D-glucosamine [cytosol] + UDP-D-glucuronate [cytosol] + Enzyme_GPR_350
   Genes: 3038_AT2 or 3036_AT1 or 3038_AT1 or 3037_AT1

15. Hyaluronan synthase
   Enzyme_GPR_350_complex → 2 H+ [cytosol] + 2 UDP [cytosol] + Ha e [extracellular space] + Enzyme_GPR_350
   Genes: 3038_AT2 or 3036_AT1 or 3038_AT1 or 3037_AT1

Genes: 2990_AT1, 3038_AT2, 3036_AT1, 3038_AT1, 3037_AT1, 3073_AT1, 3074_AT1

Subsystem: Hyaluronan Metabolism